# Porphyrin metabolism - Porphyrobacter sp. ULC335
KEGG pathway poru00860
Organism: Porphyrobacter sp. ULC335 (Prokaryotes > Bacteria > Alphaproteobacteria > Porphyrobacter)
Derived from the reference map by orthology, which does not show that the pathway is active here.
Only part of this genome's gene assignments is listed here.
Class: Metabolism > Metabolism of cofactors and vitamins

Reactions
- L-Glutamate => L-Glutamyl-tRNA(Glu). tRNA(Glu) + L-Glutamate + ATP <=> L-Glutamyl-tRNA(Glu) + Diphosphate + AMP (R05578, EC 6.1.1.17). Catalysed by glutamyl-tRNA synthetase: gltX (KVF90_01030), gltX (KVF90_12050).
- Glycine => 5-Aminolevulinate. Succinyl-CoA + Glycine <=> 5-Aminolevulinate + CoA + CO2 (R00830, EC 2.3.1.37). Catalysed by 5-aminolevulinate synthase: hemA (KVF90_10310).
